cdm-no_metals_controlContext_Model (extrevaro/e-merlin): Alternate Carbon and Nitrogen source, Ectoine Metabolism
Organism: Pseudomonas putida KT2440
4 reactions and 6 genes.
The model file names no subsystems; reactions are grouped by the subsystem or pathway that their identifiers have in BiGG, VMH, KEGG or MetaCyc, so a group may be only a fragment of its pathway.

1. Ectoine hydrolase
   L Ectoine + H2O → N alpha AcetylL 2 4 diaminobutyrate  (cytosol)
   Genes: PP_4432

2. N acetyl diamonbutyric acid acylase
   N alpha AcetylL 2 4 diaminobutyrate + H2O → L-2,4-Diaminobutanoate + Acetate + H+  (cytosol)
   Genes: PP_4423

3. DABA aminotransferase
   L-2,4-Diaminobutanoate + 2-Oxoglutarate + H+ ⇌ L-Aspartate 4-semialdehyde + L-Glutamate  (cytosol)
   Genes: PP_2800 or PP_4223 or PP_4421

4. L aspartate semialdehyde dehydrogenase  NADP
   L-Aspartate 4-semialdehyde + H2O + Nicotinamide adenine dinucleotide phosphate → L-Aspartate + 2 H+ + Nicotinamide adenine dinucleotide phosphate - reduced  (cytosol)
   Genes: PP_4422